One subsystem of Path2Models BMID000000142226, a genome-scale metabolic model of Azoarcus sp. KH32C: 4 reactions and 5 genes.
The model assigns no subsystems; reactions are grouped by the KEGG pathway of their KEGG reaction, so a group may be only a fragment of its pathway. Arrows are two-way because the pipeline did not curate directions.

1. dTDP-6-deoxy-L-talose:NADP+ 4-oxidoreductase, EC 1.1.1.133, 1.1.1.134
   H(+) + dTDP-4-dehydro-6-deoxy-L-mannose(2-) + NADPH <=> NADP(+) + dTDP-6-deoxy-beta-L-mannose  (intracellular)
   Genes: AZKH_4227

2. dTDP-4-dehydro-6-deoxy-D-glucose 3,5-epimerase, EC 5.1.3.13
   dTDP-4-dehydro-6-deoxy-L-mannose(2-) <=> dTDP-4-dehydro-6-deoxy-alpha-D-glucose  (intracellular)
   Genes: AZKH_4228

3. dTDPglucose 4,6-hydro-lyase, EC 4.2.1.46
   H2O + dTDP-4-dehydro-6-deoxy-alpha-D-glucose <=> dTDP-alpha-D-glucose  (intracellular)
   Genes: AZKH_1434 or AZKH_4230

4. dTTP:alpha-D-glucose-1-phosphate thymidylyltransferase, EC 2.7.7.24, 2.7.7.33
   H(+) + diphosphate(3-) + dTDP-alpha-D-glucose <=> H(+) + dTTP(3-) + alpha-D-glucose 1-phosphate(2-)  (intracellular)
   Genes: AZKH_4229

Subsystem: Polyketide sugar unit biosynthesis